Path2Models BMID000000141851: Fatty acid biosynthesis
Organism: Opitutus terrae (strain DSM 11246 / PB90-1)
44 reactions and 16 genes.
The model assigns no subsystems; reactions are grouped by the KEGG pathway of their KEGG reaction, so a group may be only a fragment of its pathway. Arrows are two-way because the pipeline did not curate directions.

1. R07765, EC 1.3.1.93
   H(+) + NADH(2-) + (2E)-Octadecenoyl-[acp] <=> Octadecanoyl-[acyl-carrier protein] + NAD(+)  (intracellular)
   Genes: Oter_3279

2. Acyl-[acyl-carrier-protein],hydrogen-donor:oxygen oxidoreductase, EC 1.14.19.2
   Oleoyl-[acyl-carrier protein] + 2 H2O + an oxidized electron acceptor <=> Octadecanoyl-[acyl-carrier protein] + AH2 + dioxygen  (intracellular)
   Genes: Oter_2865

3. Hexadecanoyl-[acyl-carrier protein]:malonyl-CoA C-acyltransferase(decarboxylating, oxoacyl- and enoyl-reducing), EC 1.3.1.9, 2.3.1.86
   H(+) + NADH(2-) + trans-Hexadec-2-enoyl-[acp] <=> NAD(+) + palmitoyl-[acyl-carrier protein]  (intracellular)
   Genes: Oter_3279

4. R07762, EC 2.3.1.179, 2.3.1.199, 2.3.1.41
   CO(2) + 3-Oxostearoyl-[acp] + holo-[acyl-carrier protein] <=> carboxyacetyl-[acyl-carrier protein] + palmitoyl-[acyl-carrier protein]  (intracellular)
   Genes: Oter_3288 or Oter_3787 or Oter_4015

5. Hexadecanoyl-[acyl-carrier protein:malonyl-CoA C-acyltransferase(decarboxylating, oxoacyl- and enoyl-reducing and thioester-hydrolysing), EC 1.3.1.10, 2.3.1.85
   H(+) + trans-Hexadec-2-enoyl-[acp] + NADPH <=> NADP(+) + palmitoyl-[acyl-carrier protein]  (intracellular)
   Genes: Oter_3279

6. R07763, EC 1.1.1.100
   H(+) + 3-Oxostearoyl-[acp] + NADPH <=> 3-Hydroxyoctadecanoyl-[acp] + NADP(+)  (intracellular)
   Genes: Oter_3789 or Oter_3812

7. R07764, EC 4.2.1.134
   H2O + (2E)-Octadecenoyl-[acp] <=> 3-Hydroxyoctadecanoyl-[acp]  (intracellular)
   Genes: Oter_3280

8. (3R)-3-Hydroxypalmitoyl-[acyl-carrier-protein]:NADP+ oxidoreductase, EC 1.1.1.100, 2.3.1.85, 2.3.1.86
   H(+) + 3-oxopalmitoyl-[acyl-carrier protein] + NADPH <=> (3R)-3-Hydroxypalmitoyl-[acyl-carrier protein] + NADP(+)  (intracellular)
   Genes: Oter_3789 or Oter_3812

9. (3R)-3-Hydroxypalmitoyl-[acyl-carrier-protein] hydro-lyase, EC 2.3.1.85, 2.3.1.86, 4.2.1.59, 4.2.1.61
   H2O + trans-Hexadec-2-enoyl-[acp] <=> (3R)-3-Hydroxypalmitoyl-[acyl-carrier protein]  (intracellular)
   Genes: Oter_2576 or Oter_3280

10. (3R)-3-Hydroxytetradecanoyl-[acyl-carrier-protein]:NADP+ oxidoreductase, EC 1.1.1.100, 2.3.1.85, 2.3.1.86
   H(+) + 3-Oxotetradecanoyl-[acp] + NADPH <=> (3R)-3-Hydroxytetradecanoyl-[acyl-carrier protein] + NADP(+)  (intracellular)
   Genes: Oter_3789 or Oter_3812

11. (3R)-3-Hydroxypalmitoyl-[acyl-carrier-protein] hydro-lyase, EC 2.3.1.85, 2.3.1.86, 4.2.1.59, 4.2.1.61
   H2O + trans-Tetradec-2-enoyl-[acp] <=> (3R)-3-Hydroxytetradecanoyl-[acyl-carrier protein]  (intracellular)
   Genes: Oter_2576 or Oter_3280

12. (3R)-3-Hydroxydodecanoyl-[acyl-carrier-protein]:NADP+ oxidoreductase, EC 1.1.1.100, 2.3.1.85, 2.3.1.86
   H(+) + 3-Oxododecanoyl-[acp] + NADPH <=> (R)-3-Hydroxydodecanoyl-[acp] + NADP(+)  (intracellular)
   Genes: Oter_3789 or Oter_3812

13. (3R)-3-Hydroxybutanoyl-[acyl-carrier-protein] hydro-lyase, EC 2.3.1.85, 2.3.1.86, 4.2.1.58, 4.2.1.59, 4.2.1.60, 4.2.1.61
   H2O + trans-Dodec-2-enoyl-[acp] <=> (R)-3-Hydroxydodecanoyl-[acp]  (intracellular)
   Genes: Oter_2576 or Oter_3280

14. (3R)-3-Hydroxydecanoyl-[acyl-carrier-protein]:NADP+ oxidoreductase, EC 1.1.1.100, 2.3.1.85, 2.3.1.86
   H(+) + 3-Oxodecanoyl-[acp] + NADPH <=> (3R)-3-Hydroxydecanoyl-[acyl-carrier protein] + NADP(+)  (intracellular)
   Genes: Oter_3789 or Oter_3812

15. (3R)-3-Hydroxybutanoyl-[acyl-carrier-protein] hydro-lyase, EC 2.3.1.85, 2.3.1.86, 4.2.1.58, 4.2.1.59, 4.2.1.60, 4.2.1.61
   H2O + trans-Dec-2-enoyl-[acp] <=> (3R)-3-Hydroxydecanoyl-[acyl-carrier protein]  (intracellular)
   Genes: Oter_2576 or Oter_3280

16. (3R)-3-Hydroxyoctanoyl-[acyl-carrier-protein]:NADP+ oxidoreductase, EC 1.1.1.100, 2.3.1.85, 2.3.1.86
   H(+) + 3-Oxooctanoyl-[acp] + NADPH <=> (3R)-3-Hydroxyoctanoyl-[acyl-carrier protein] + NADP(+)  (intracellular)
   Genes: Oter_3789 or Oter_3812

17. (3R)-3-Hydroxybutanoyl-[acyl-carrier-protein] hydro-lyase, EC 2.3.1.85, 2.3.1.86, 4.2.1.58, 4.2.1.59, 4.2.1.61
   H2O + trans-Oct-2-enoyl-[acp] <=> (3R)-3-Hydroxyoctanoyl-[acyl-carrier protein]  (intracellular)
   Genes: Oter_2576 or Oter_3280

18. (3R)-3-Hydroxyhexanoyl-[acyl-carrier-protein]:NADP+ oxidoreductase, EC 1.1.1.100, 2.3.1.85, 2.3.1.86
   H(+) + 3-Oxohexanoyl-[acp] + NADPH <=> (R)-3-Hydroxyhexanoyl-[acp] + NADP(+)  (intracellular)
   Genes: Oter_3789 or Oter_3812

19. (3R)-3-Hydroxybutanoyl-[acyl-carrier-protein] hydro-lyase, EC 2.3.1.85, 2.3.1.86, 4.2.1.58, 4.2.1.59
   H2O + trans-Hex-2-enoyl-[acp] <=> (R)-3-Hydroxyhexanoyl-[acp]  (intracellular)
   Genes: Oter_2576 or Oter_3280

20. (3R)-3-Hydroxybutanoyl-[acyl-carrier protein]:NADP+ oxidoreductase, EC 1.1.1.100, 2.3.1.85, 2.3.1.86
   H(+) + acetoacetyl-[acyl-carrier protein] + NADPH <=> NADP(+) + (3R)-3-Hydroxybutanoyl-[acyl-carrier protein]  (intracellular)
   Genes: Oter_3789 or Oter_3812

21. (3R)-3-Hydroxybutanoyl-[acyl-carrier-protein] hydro-lyase, EC 4.2.1.58, 4.2.1.59
   H2O + But-2-enoyl-[acyl-carrier protein] <=> (3R)-3-Hydroxybutanoyl-[acyl-carrier protein]  (intracellular)
   Genes: Oter_2576 or Oter_3280

22. Tetradecanoyl-[acyl-carrier protein]:malonyl-CoA C-acyltransferase(decarboxylating, oxoacyl- and enoyl-reducing and thioester-hydrolysing), EC 1.3.1.10, 2.3.1.85
   H(+) + trans-Tetradec-2-enoyl-[acp] + NADPH <=> NADP(+) + myristoyl-[acyl-carrier protein]  (intracellular)
   Genes: Oter_3279

23. Tetradecanoyl-[acyl-carrier protein]:malonyl-[acyl-carrier-protein] C-acyltransferase (decarboxylating), EC 2.3.1.179, 2.3.1.180, 2.3.1.41, 2.3.1.85, 2.3.1.86
   CO(2) + 3-oxopalmitoyl-[acyl-carrier protein] + holo-[acyl-carrier protein] <=> carboxyacetyl-[acyl-carrier protein] + myristoyl-[acyl-carrier protein]  (intracellular)
   Genes: Oter_3288 or Oter_3787 or Oter_4015

24. Acyl-[acyl-carrier-protein]:malonyl-[acyl-carrier-protein] C-acyltransferase (decarboxylating), EC 2.3.1.179, 2.3.1.180, 2.3.1.41, 2.3.1.85, 2.3.1.86
   acetyl-[acyl-carrier protein] + carboxyacetyl-[acyl-carrier protein] <=> acetoacetyl-[acyl-carrier protein] + CO(2) + holo-[acyl-carrier protein]  (intracellular)
   Genes: Oter_3278 or Oter_3601 or Oter_4015 or Oter_3288 or Oter_3787

25. acetyl-CoA:[acyl-carrier-protein] S-acetyltransferase, EC 2.3.1.179, 2.3.1.180, 2.3.1.38, 2.3.1.41, 2.3.1.85, 2.3.1.86
   CoA + acetyl-[acyl-carrier protein] <=> acetyl-CoA(4-) + holo-[acyl-carrier protein]  (intracellular)
   Genes: Oter_3278 or Oter_3601

26. dodecanoyl-[acyl-carrier-protein]:malonyl-[acyl-carrier-protein] C-acyltransferase (decarboxylating), EC 2.3.1.179, 2.3.1.180, 2.3.1.41, 2.3.1.85, 2.3.1.86
   CO(2) + 3-Oxotetradecanoyl-[acp] + holo-[acyl-carrier protein] <=> carboxyacetyl-[acyl-carrier protein] + a dodecanoyl-[acp]  (intracellular)
   Genes: Oter_3288 or Oter_3787 or Oter_4015

27. Dodecanoyl-[acyl-carrier protein]:malonyl-CoA C-acyltransferase(decarboxylating, oxoacyl- and enoyl-reducing), EC 1.3.1.9, 2.3.1.86
   H(+) + NADH(2-) + trans-Dodec-2-enoyl-[acp] <=> a dodecanoyl-[acp] + NAD(+)  (intracellular)
   Genes: Oter_3279

28. Dodecanoyl-[acyl-carrier protein]: malonyl-CoA C-acyltransferase(decarboxylating, oxoacyl- and enoyl-reducing and thioester-hydrolysing), EC 1.3.1.10, 2.3.1.85
   H(+) + trans-Dodec-2-enoyl-[acp] + NADPH <=> NADP(+) + a dodecanoyl-[acp]  (intracellular)
   Genes: Oter_3279

29. Dodecanoyl-[acyl-carrier-protein] hydrolase, EC 3.1.2.14, 3.1.2.21
   H2O + a dodecanoyl-[acp] <=> H(+) + laurate + holo-[acyl-carrier protein]  (intracellular)

30. Decanoyl-[acyl-carrier protein]:malonyl-[acyl-carrier-protein] C-acyltransferase (decarboxylating), EC 2.3.1.179, 2.3.1.180, 2.3.1.41, 2.3.1.85, 2.3.1.86
   CO(2) + 3-Oxododecanoyl-[acp] + holo-[acyl-carrier protein] <=> decanoyl-[acyl-carrier protein] + carboxyacetyl-[acyl-carrier protein]  (intracellular)
   Genes: Oter_3288 or Oter_3787 or Oter_4015

31. Decanoyl-[acyl-carrier protein]:malonyl-CoA C-acyltransferase(decarboxylating, oxoacyl- and enoyl-reducing), EC 1.3.1.9, 2.3.1.86
   H(+) + NADH(2-) + trans-Dec-2-enoyl-[acp] <=> decanoyl-[acyl-carrier protein] + NAD(+)  (intracellular)
   Genes: Oter_3279

32. Decanoyl-[acyl-carrier protein]:malonyl-CoA C-acyltransferase(decarboxylating, oxoacyl- and enoyl-reducing and thioester-hydrolysing), EC 1.3.1.10, 2.3.1.85
   H(+) + trans-Dec-2-enoyl-[acp] + NADPH <=> decanoyl-[acyl-carrier protein] + NADP(+)  (intracellular)
   Genes: Oter_3279

33. Octanoyl-[acyl-carrier protein]:malonyl-CoA C-acyltransferase(decarboxylating, oxoacyl- and enoyl-reducing and thioester-hydrolysing), EC 1.3.1.10, 2.3.1.85
   H(+) + trans-Oct-2-enoyl-[acp] + NADPH <=> NADP(+) + octanoyl-[acyl-carrier protein]  (intracellular)
   Genes: Oter_3279

34. Hexanoyl-[acyl-carrier protein]:oxoacyl- and enoyl-reducing and thioester-hydrolysing), EC 1.3.1.10, 2.3.1.85
   H(+) + trans-Hex-2-enoyl-[acp] + NADPH <=> Hexanoyl-[acp] + NADP(+)  (intracellular)
   Genes: Oter_3279

35. hexanoyl-[acyl-carrier protein]:malonyl-[acyl-carrier-protein] C-acyltransferase (decarboxylating), EC 2.3.1.179, 2.3.1.180, 2.3.1.41, 2.3.1.85, 2.3.1.86
   CO(2) + 3-Oxooctanoyl-[acp] + holo-[acyl-carrier protein] <=> carboxyacetyl-[acyl-carrier protein] + Hexanoyl-[acp]  (intracellular)
   Genes: Oter_3288 or Oter_3787 or Oter_4015

36. Hexanoyl-[acyl-carrier protein]:malonyl-CoA C-acyltransferase(decarboxylating, oxoacyl- and enoyl-reducing), EC 1.3.1.9, 2.3.1.86
   H(+) + NADH(2-) + trans-Hex-2-enoyl-[acp] <=> Hexanoyl-[acp] + NAD(+)  (intracellular)
   Genes: Oter_3279

37. Tetradecanoyl-[acyl-carrier protein]:malonyl-CoA C-acyltransferase(decarboxylating, oxoacyl- and enoyl-reducing), EC 1.3.1.9, 2.3.1.86
   H(+) + NADH(2-) + trans-Tetradec-2-enoyl-[acp] <=> myristoyl-[acyl-carrier protein] + NAD(+)  (intracellular)
   Genes: Oter_3279

38. Octanoyl-[acyl-carrier protein]:malonyl-CoA C-acyltransferase(decarboxylating, oxoacyl- and enoyl-reducing), EC 1.3.1.9, 2.3.1.86
   H(+) + NADH(2-) + trans-Oct-2-enoyl-[acp] <=> NAD(+) + octanoyl-[acyl-carrier protein]  (intracellular)
   Genes: Oter_3279

39. Butyryl-[acyl-carrier protein]:malonyl-CoA C-acyltransferase(decarboxylating, oxoacyl- and enoyl-reducing), EC 1.3.1.9, 2.3.1.86
   H(+) + NADH(2-) + But-2-enoyl-[acyl-carrier protein] <=> Butyryl-[acp] + NAD(+)  (intracellular)
   Genes: Oter_3279

40. butyryl-[acyl-carrier protein]:malonyl-[acyl-carrier-protein] C-acyltransferase (decarboxylating), EC 2.3.1.179, 2.3.1.180, 2.3.1.41, 2.3.1.85, 2.3.1.86
   CO(2) + 3-Oxohexanoyl-[acp] + holo-[acyl-carrier protein] <=> carboxyacetyl-[acyl-carrier protein] + Butyryl-[acp]  (intracellular)
   Genes: Oter_3288 or Oter_3787 or Oter_4015

41. Butyryl-[acyl-carrier protein]:malonyl-CoA C-acyltransferase(decarboxylating, oxoacyl- and enoyl-reducing and thioester-hydrolysing), EC 1.3.1.10
   H(+) + But-2-enoyl-[acyl-carrier protein] + NADPH <=> Butyryl-[acp] + NADP(+)  (intracellular)
   Genes: Oter_3279

42. Octanoyl-[acyl-carrier protein]:malonyl-[acyl-carrier-protein] C-acyltransferase (decarboxylating), EC 2.3.1.179, 2.3.1.180, 2.3.1.41, 2.3.1.85, 2.3.1.86
   CO(2) + 3-Oxodecanoyl-[acp] + holo-[acyl-carrier protein] <=> carboxyacetyl-[acyl-carrier protein] + octanoyl-[acyl-carrier protein]  (intracellular)
   Genes: Oter_3288 or Oter_3787 or Oter_4015

43. Malonyl-CoA:[acyl-carrier-protein] S-malonyltransferase, EC 2.3.1.0, 2.3.1.39, 2.3.1.85, 2.3.1.86
   CoA + carboxyacetyl-[acyl-carrier protein] <=> malonyl-CoA(5-) + holo-[acyl-carrier protein]  (intracellular)
   Genes: Oter_3194

44. Acetyl-CoA:carbon-dioxide ligase (ADP-forming), EC 6.4.1.2
   H(+) + malonyl-CoA(5-) + ADP + phosphate <=> acetyl-CoA(4-) + ATP + bicarbonate  (intracellular)
   Genes: Oter_1675 or Oter_1676 or Oter_2030 or Oter_3526

Genes: Oter_3279, Oter_3280, Oter_3288, Oter_3787, Oter_4015, Oter_3789, Oter_3812, Oter_3278, Oter_3601, Oter_2576, Oter_3194, Oter_1675, Oter_1676, Oter_2030, Oter_3526, Oter_2865